One subsystem of L_lactis_3A (DriesClose/Validation-PaRMMoSaHN), a genome-scale metabolic model of an organism or community that the file does not name: 9 reactions and 9 genes.

- ATP + L-Aspartate <-> ADP + 4-Phospho-L-aspartate in the cytosol. ATP:L-aspartate 4-phosphotransferase (EC 2.7.2.4), encoded by EABAIN_04025.
- Phosphate + NADP + L-Aspartate4-semialdehyde <-> H+ + NADPH + 4-Phospho-L-aspartate in the cytosol. L-Aspartate-4-semialdehyde:NADP+ oxidoreductase (phosphorylating) (EC 1.2.1.11), encoded by EABAIN_08735.
- Pyruvate + L-Aspartate4-semialdehyde -> H2O + H+ + (2S,4S)-4-Hydroxy-2,3,4,5-tetrahydrodipicolinate in the cytosol. L-Aspartate-4-semialdehyde hydro-lyase (adding pyruvate and cyclizing) (EC 4.3.3.7, 4.2.1.52), encoded by EABAIN_08725.
- H+ + NADH + (2S,4S)-4-Hydroxy-2,3,4,5-tetrahydrodipicolinate -> H2O + NAD + tetrahydrodipicolinate in the cytosol. 2,3,4,5-Tetrahydrodipicolinate:NAD+ oxidoreductase (EC 1.17.1.8, 1.3.1.26), encoded by EABAIN_08045.
- H+ + NADPH + (2S,4S)-4-Hydroxy-2,3,4,5-tetrahydrodipicolinate -> H2O + NADP + tetrahydrodipicolinate in the cytosol. 2,3,4,5-Tetrahydrodipicolinate:NADP+ oxidoreductase (EC 1.17.1.8, 1.3.1.26), encoded by EABAIN_08045.
- H2O + N-acetyl-LL-2,6-diaminopimelate -> Acetate + LL-2,6-Diaminopimelate in the cytosol. N6-Acetyl-LL-2,6-diaminoheptanedioate amidohydrolase (EC 3.5.1.47, 3.1.1.62), encoded by EABAIN_01615 or EABAIN_05455 or EABAIN_13060.
- LL-2,6-Diaminopimelate <-> meso-2,6-Diaminopimelate in the cytosol. LL-2,6-Diaminoheptanedioate 2-epimerase (EC 5.1.1.7), no gene assigned.
- H+ + meso-2,6-Diaminopimelate -> CO2 + L-Lysine in the cytosol. meso-2,6-diaminoheptanedioate carboxy-lyase (L-lysine-forming) (EC 4.1.1.20), encoded by EABAIN_06900.
- CoA + L-2-Acetamido-6-oxopimelate -> H2O + Acetyl-CoA + tetrahydrodipicolinate in the cytosol. Acetyl-CoA:L-2,3,4,5-tetrahydrodipicolinate N2-acetyltransferase (EC 2.3.1.89), encoded by EABAIN_01610.

Subsystem: L-lysine biosynthesis II